One subsystem of AGORA2 Campylobacter coli LMG 9854, a genome-scale metabolic model of Campylobacter coli LMG 9854, version 2.01: 4 reactions and 3 genes.

1. Dimethylallyltranstransferase, EC 2.5.1.1
   Dimethylallyl diphosphate + Isopentenyl diphosphate → Geranyl diphosphate + Diphosphate  (cytosol)
   Genes: unknown gene and CCO75_RS07000 and unknown genes

2. Geranyltranstransferase, EC 2.5.1.10
   Geranyl diphosphate + Isopentenyl diphosphate → Farnesyl diphosphate + Diphosphate  (cytosol)
   Genes: unknown genes and CCO75_RS07000) or CCO75_RS07000

3. Farnesyltranstransferase (Trans, Trans, Cis-Geranylgeranyl Diphosphate-Generating), EC 2.5.1.-
   Farnesyl diphosphate + Isopentenyl diphosphate → Diphosphate + trans,trans,cis-Geranylgeranyl diphosphate  (cytosol)
   Genes: CCO75_RS04715

4. Squalene epoxidase (nad[c])
   H+ + NADH + O2 + squalene → (S)-2,3-epoxysqualene + H2O + NAD+  (cytosol)
   Genes: sodB

Subsystem: Cholesterol metabolism